Cardiolipin Biosynthesis CL(a-13:0/i-16:0/a-15:0/a-17:0)[rac] (SMP0567602)

Organism: Bos taurus
Category: Metabolite Pathway / Metabolic
Propagated by homology from SMP0439462

Description
Cardiolipin (CL) is an important component of the inner mitochondrial membrane where it constitutes about 20% of the total lipid composition. It is essential for the optimal function of numerous enzymes that are involved in mitochondrial energy metabolism (Wikipedia). Cardiolipin biosynthesis occurs mainly in the mitochondria, but there also exists an alternative synthesis route for CDP-diacylglycerol that takes place in the endoplasmic reticulum. This second route may supplement this pathway. All membrane-localized enzymes are coloured dark green in the image. First, dihydroxyacetone phosphate (or glycerone phosphate) from glycolysis is used by the cytosolic enzyme glycerol-3-phosphate dehydrogenase [NAD(+)] to synthesize sn-glycerol 3-phosphate. Second, the mitochondrial outer membrane enzyme glycerol-3-phosphate acyltransferase esterifies an acyl-group to the sn-1 position of sn-glycerol 3-phosphate to form 1-acyl-sn-glycerol 3-phosphate (lysophosphatidic acid or LPA). Third, the enzyme 1-acyl-sn-glycerol-3-phosphate acyltransferase converts LPA into phosphatidic acid (PA or 1,2-diacyl-sn-glycerol 3-phosphate) by esterifying an acyl-group to the sn-2 position of the glycerol backbone. PA is then transferred to the inner mitochondrial membrane to continue cardiolipin synthesis. Fourth, magnesium-dependent phosphatidate cytidylyltransferase catalyzes the conversion of PA into CDP-diacylglycerol. Fifth, CDP-diacylglycerol--glycerol-3-phosphate 3-phosphatidyltransferase synthesizes phosphatidylglycerophosphate (PGP). Sixth, phosphatidylglycerophosphatase and protein-tyrosine phosphatase dephosphorylates PGP to form phosphatidylglycerol (PG). Last, cardiolipin synthase catalyzes the synthesis of cardiolipin by transferring a phosphatidyl group from a second CDP-diacylglycerol to PG. It requires a divalent metal cation cofactor.

Proteins
Glycerol-3-phosphate dehydrogenase [NAD(+)], cytoplasmic (GPD1, Q5EA88); Glycerol-3-phosphate dehydrogenase [NAD(+)], cytoplasmic (GPD1, Q2HJE6); Phosphatidate cytidylyltransferase 2 (CDS2, A0JNC1); CDP-diacylglycerol--glycerol-3-phosphate 3-phosphatidyltransferase, mitochondrial (PGS1, Q2KJ28); Glycerol-3-phosphate acyltransferase; 1-Acyl-sn-glycerol-3-phosphate acyltransferase epsilon; Phosphatidylglycerophosphatase and protein-tyrosine phosphatase 1; Cardiolipin synthase

Genes in the diagram
GPAM, AGPAT4, PTPMT1, CRLS1

Metabolites
Anteisotridecanoyl-CoA; CDP-DG(a-13:0/i-16:0); CDP-DG(a-15:0/a-17:0); Coenzyme A; Cytidine monophosphate; Cytidine triphosphate; Dihydroxyacetone phosphate; Glycerol 3-phosphate; Hydrogen Ion; Isohexadecanoyl-CoA; LysoPA(a-13:0/0:0); NAD; NADH; PA(a-13:0/i-16:0); PG(16:0/16:0); PGP(a-13:0/i-16:0); Phosphate; Pyrophosphate; Water

Reactions among these elements
1. Dihydroxyacetone phosphate + NADH => Glycerol 3-phosphate + NAD; enzyme: Glycerol-3-phosphate dehydrogenase [NAD(+)], cytoplasmic (GPD1)
2. Anteisotridecanoyl-CoA + Glycerol 3-phosphate => Coenzyme A + LysoPA(a-13:0/0:0); enzyme: Glycerol-3-phosphate acyltransferase
3. LysoPA(a-13:0/0:0) + Isohexadecanoyl-CoA => PA(a-13:0/i-16:0) + Coenzyme A; enzyme: 1-Acyl-sn-glycerol-3-phosphate acyltransferase epsilon
4. Cytidine triphosphate + PA(a-13:0/i-16:0) => Pyrophosphate + CDP-DG(a-13:0/i-16:0); enzyme: Phosphatidate cytidylyltransferase 2
5. CDP-DG(a-13:0/i-16:0) + Glycerol 3-phosphate => PGP(a-13:0/i-16:0) + Cytidine monophosphate; enzyme: CDP-diacylglycerol--glycerol-3-phosphate 3-phosphatidyltransferase, mitochondrial

References
PMID 16305752, PMID 16276094, PMID 19393038